Cell Wall and Capsule in Bacillus subtilis subsp. subtilis str. 168 (part 1 of 7)
Subsystem of Model Exported from COBRA Toolbox (linnsandvik/Supplementary-data-Master-thesis), a genome-scale metabolic model of Bacillus subtilis subsp. subtilis str. 168. It holds 1742 reactions and 1146 genes.

reaction | equation | compartment | EC | gene rule | PMID
5-Aminolevulinate hydro-lyase(adding 5-aminolevulinate and | 2 C00430 => 2 C00001 + C00080 + C00931 | cytoplasm | - | hemB [BSU28130] | -
Pyrophosphate phosphohydrolase | C00013 + C00001 => 2 C00009 + 2 C00080 | cytoplasm | - | ppaC [BSU40550] or ppaX [BSU34970] | -
Urea-1-carboxylate amidohydrolase | C00001 + 3 C00080 + C01010 => 2 C00011 + 2 C00014 | cytoplasm | - | pxpB [BSU04080] | -
Carbonic acid hydro-lyase | C00080 + C00288 <=> C00001 + C00011 | cytoplasm | - | ytiB [BSU30690] or yvdA [BSU34670] | -
3-Oxopropanoate:NAD+ oxidoreductase (decarboxylating, | C00003 + C00010 + C00222 <=> C00011 + C00004 + C00024 | cytoplasm | - | iolA [BSU39760] | -
Acetyl-CoA:orthophosphate acetyltransferase | C00009 + C00080 + C00024 <=> C00010 + C00227 | cytoplasm | - | pta [BSU37660] | -
Acetyl phosphate phosphohydrolase | C00001 + C00227 => C00009 + 2 C00080 + C00033 | cytoplasm | - | acyP [BSU07640] | -
Acetate:CoA ligase (AMP-forming) | C00080 + C00002 + C00010 + C00033 => C00013 + C00020 + C00024 | cytoplasm | - | ytcI [BSU29560] or acsA [BSU29680] | -
ATP:AMP phosphotransferase | C00002 + C00020 => 2 C00008 | cytoplasm | - | adk [BSU01370] | -
ATP:pyruvate O2-phosphotransferase | C00008 + C00074 => C00022 + C00002 | cytoplasm | - | pyk [BSU29180] | -
ATP phosphohydrolase (protein-secreting) | C00001 + C00002 => C00009 + C00080 + C00008 | cytoplasm | - | - | -
Succinate:CoA ligase (ADP-forming) | C00002 + C00010 + C00042 <=> C00009 + C00008 + C00091 | cytoplasm | - | sucC [BSU16090] and sucD [BSU16100] | -
ATP:3-phospho-D-glycerate 1-phosphotransferase | C00080 + C00002 + C00197 <=> C00008 + C00236 | cytoplasm | - | pgk [BSU33930] | -
D-Glyceraldehyde-3-phosphate:NAD+ oxidoreductase(phosphorylating) | C00009 + C00003 + C00118 <=> C00004 + C00236 | cytoplasm | - | gapA [BSU33940] | -
D-Glyceraldehyde-3-phosphate:NADP+ oxidoreductase(phosphorylating) | C00005 + C00236 => C00009 + C00006 + C00118 | cytoplasm | - | gapB [BSU29020] | -
D-Glyceraldehyde-3-phosphate ketol-isomerase | C00118 <=> C00111 | cytoplasm | - | tpiA [BSU33920] or iolH [BSU39690] | -
sn-Glycerol-3-phosphate:NAD+ 2-oxidoreductase | C00003 + C00093 <=> C00080 + C00004 + C00111 | cytoplasm | - | gpsA [BSU22830] | -
Glycerone phosphate phosphohydrolase (alkaline optimum) | C00001 + C00111 => C00009 + C00080 + C00184 | cytoplasm | - | phoB [BSU05740] or phoA [BSU09410] | -
Glycerol:NAD+ oxidoreductase | C00003 + C00116 <=> C00080 + C00004 + C00184 | cytoplasm | - | - | -
Dihydroxyacetone transport via facilitated diffusion | C00184 [extracellular] <=> C00184 [cytoplasm] | several | - | - | -
pyruvate:thiamin diphosphate acetaldehydetransferase | C00080 + C00022 + C00068 => C00011 + C05125 | cytoplasm | - | (pdhA [BSU14580] and pdhB [BSU14590]) or (ilvH [BSU28300] and ilvB [BSU28310]) or alsS [BSU36010] | -
2-Acetolactate pyruvate-lyase (carboxylating) | C00068 + C00900 <=> C00022 + C05125 | cytoplasm | - | (ilvH [BSU28300] and ilvB [BSU28310]) or alsS [BSU36010] | -
2-(alpha-Hydroxyethyl)thiamine diphosphate:lipoamide | C05125 + C15972 <=> C00068 + C16255 | cytoplasm | - | pdhA [BSU14580] and pdhB [BSU14590] | -
acetyl-CoA:enzyme N6-(dihydrolipoyl)lysine S-acetyltransferase | C00024 + C15973 <=> C00010 + C16255 | cytoplasm | - | pdhC [BSU14600] | -
Acetyl-CoA:acetyl-CoA C-acetyltransferase | 2 C00024 <=> C00010 + C00332 | cytoplasm | - | yhfS [BSU10350] or mmgA [BSU24170] or fadA [BSU32830] | -
Succinyl-CoA:3-oxo-acid CoA-transferase | C00091 + C00164 <=> C00332 + C00042 | cytoplasm | - | scoB [BSU38980] and scoA [BSU38990] | -
Butanoyl-CoA:acetoacetate CoA-transferase | C00164 + C00136 <=> C00332 + C00246 | cytoplasm | - | scoB [BSU38980] and scoA [BSU38990] | -
(S)-3-Hydroxybutanoyl-CoA:NAD+ oxidoreductase | C00003 + C01144 <=> C00080 + C00004 + C00332 | cytoplasm | - | fadN [BSU32840] | -
(S)-3-Hydroxybutanoyl-CoA:NADP+ oxidoreductase | C00006 + C01144 <=> C00080 + C00005 + C00332 | cytoplasm | - | mmgB [BSU24160] | -
(S)-3-Hydroxy-3-methylglutaryl-CoA acetoacetyl-CoA-lyase | C00001 + C00024 + C00332 => C00080 + C00010 + C00356 | cytoplasm | - | pksG [BSU17150] | -
Succinyl-CoA:glycine C-succinyl-transferase(decarboxylating) | C00024 + C00037 <=> C00010 + C03508 | cytoplasm | - | kbl [BSU17000] | -
acetyl-CoA:phosphate acetyltransferase | C00009 + C00080 + C00100 <=> C00010 + C02876 | cytoplasm | - | pta [BSU37660] | -
Propanoyl-CoA:acetyl-CoA C-acyltransferase | C00024 + C00100 <=> C00010 + C03344 | cytoplasm | - | fadA [BSU32830] or yhfS [BSU10350] or mmgA [BSU24170] | -
(2S,3S)-3-hydroxy-2-methylbutanoyl-CoA:NAD+ oxidoreductase | C00003 + C04405 <=> C00080 + C00004 + C03344 | cytoplasm | - | fadN [BSU32840] | -
L-Glutamate:ferredoxin oxidoreductase (transaminating) | 2 C00025 + C00139 <=> 2 C00080 + C00064 + C00026 + C00138 | cytoplasm | - | yerD [BSU06590] | -
L-Glutamate:NADP+ oxidoreductase (transaminating) | C00080 + C00064 + C00026 + C00005 => 2 C00025 + C00006 | cytoplasm | - | gltB [BSU18440] and gltA [BSU18450] | -
ATP:L-glutamate 5-phosphotransferase | C00080 + C00025 + C00002 => C00008 + C03287 | cytoplasm | - | proB [BSU13120] or proJ [BSU18470] | -
Ribonucleotide reductase: ADP | C00008 + C00342 => C00001 + C00206 + C00343 | cytoplasm | - | (nrdE [BSU17380] and nrdF [BSU17390] and nrdI [BSU17370]) or (nrdE [BSU17380] and nrdF [BSU17390] and nrdFB [BSU20040] and nrdEB [BSU20060] and nrdI [BSU17370]) | -
Hexosaminidase | C00001 + C01674 <=> 2 C00140 | cytoplasm | - | nagZ [BSU01660] | -
D-Mannitol:NAD+ 2-oxidoreductase | C00140 + C00002 => C00008 + C00357 | cytoplasm | - | - | -
glycogen synthase (ADPGlc) | C00498 + cpd15302 <=> C00008 + C00182 | cytoplasm | 2.4.1.21 | glgA [BSU30950] | -
ATP synthase (four protons for one ATP) | 4 C00080 [extracellular] + C00009 [cytoplasm] + C00008 [cytoplasm] => C00001 [cytoplasm] + 3 C00080 [cytoplasm] + C00002 [cytoplasm] | several | 3.6.3.14, 7.1.2.2 | atpC [BSU36800] and atpD [BSU36810] and atpG [BSU36820] and atpA [BSU36830] and atpH [BSU36840] and atpF [BSU36850] and atpE [BSU36860] and atpB [BSU36870] and atpI [BSU36880] | -
ATP pyrophosphate-lyase (cyclizing) | C00002 => C00013 + C00575 | cytoplasm | - | yjbK [BSU11580] | -
UTP:alpha-D-glucose-1-phosphate uridylyltransferase | C00075 + C00103 <=> C00013 + C00029 | cytoplasm | - | yngB [BSU18180] or ytdA [BSU30850] or Bsu3567 or gtaB [BSU35670] | -
UTP:N-acetyl-alpha-D-glucosamine-1-phosphate uridylyltransferase | C00075 + C04501 <=> C00013 + C00043 | cytoplasm | - | glmU [BSU00500] | -
UTP:alpha-D-hexose-1-phosphate uridylyltransferase | C00075 + C00446 <=> C00013 + C00052 | cytoplasm | - | galT [BSU38190] | -
CTP:sn-glycerol-3-phosphate cytidylyltransferase | C00063 + C00093 <=> C00013 + C00513 | cytoplasm | - | tagD [BSU35740] | -
CDP-glycerol:poly(glycerophosphate) glycerophosphotransferase | 45 C00513 + C04881 <=> 45 C00055 + cpd15661 | cytoplasm | 2.7.8.12 | tagB [BSU35760] and tagF [BSU35720] | -
D-alanine-poly(phosphoribitol) ligase | 45 C00002 + 45 C00133 + cpd15661 => 45 C00013 + 45 C00020 + cpd15663 | cytoplasm | 6.1.1.13 | dltA [BSU38500] and dltB [BSU38510] and dltC [BSU38520] and dltD [BSU38530] | -
Teichoic acid (D-alanine substituted) export | cpd15663 + cpd15666 <=> C00348 + cpd15668 | cytoplasm | 3.6.3.40 | tagH [BSU35700] and tagG [BSU35710] | -
UDPMurAc(oyl-L-Ala-D-gamma-Glu-L-Lys-D-Ala-D-Ala):undecaprenyl- | C04882 + C00348 <=> C00105 + C05897 | cytoplasm | - | mraY [BSU15190] | -
ATP:nucleoside-phosphate phosphotransferase | C00002 + C00105 => C00008 + C00015 | cytoplasm | - | pyrH [BSU16510] | -
ATP:nucleoside-diphosphate phosphatransferase | C00002 + C00015 => C00008 + C00075 | cytoplasm | - | ndk [BSU22730] | -
UTP:cytidine 5'-phosphotransferase | C00075 + C00475 => C00015 + C00055 | cytoplasm | - | udk [BSU27330] | -
Cytidine-5'-monophosphate phosphohydrolase | C00001 + C00055 => C00009 + C00080 + C00475 | cytoplasm | - | yfkN [BSU07840] or pynN [BSU07330] | -
ATP:cytidine 5'-phosphotransferase | C00002 + C00475 => C00008 + C00055 | cytoplasm | - | udk [BSU27330] | -
ATP:CMP phosphotransferase | C00002 + C00055 => C00008 + C00112 | cytoplasm | - | cmk [BSU22890] | -
ATP:nucleoside-diphosphate phosphatransferase | C00002 + C00112 => C00008 + C00063 | cytoplasm | - | ndk [BSU22730] | -
CTP:D-glucose-1-phosphate cytidylyltransferase | C00103 + C00063 <=> C00013 + C00501 | cytoplasm | - | spmH [BSU07270] | -
CDPglucose 4,6-hydro-lyase | C00501 => C00001 + C01219 | cytoplasm | - | spmG [BSU07280] | -
alpha-D-Glucoside glucohydrolase | C00001 + C00208 <=> 2 C00267 | cytoplasm | - | yugT [BSU31290] | -
R06088 | C00001 + C00089 <=> C00267 + C00095 | cytoplasm | - | yugT [BSU31290] | -
ATP:D-fructose 6-phosphotransferase | C00002 + C00095 => C00008 + C05345 | cytoplasm | - | gmuE [BSU05860] or ydjE [BSU06170] | -
L-Glutamine:D-fructose-6-phosphate aminotransferase (hexose | C00064 + C05345 <=> C00025 + C00352 | cytoplasm | - | glmS [BSU01780] | -
D-Glucosamine-6-phosphate ketol-isomerase(deaminating) | C00001 + C00352 => C00014 + C05345 | cytoplasm | - | gamA [BSU02360] or nagBA [BSU35020] | -
D-mannose-6-phosphate aldose-ketose-isomerase | C00275 <=> C05345 | cytoplasm | - | manA [BSU12020] or pmiA [BSU35790] or gmuF [BSU05870] | -
Sedoheptulose-7-phosphate:D-glyceraldehyde-3-phosphate | C00118 + C05382 <=> C05345 + C00279 | cytoplasm | - | tal [BSU37110] | -
Phosphoenolpyruvate:D-erythrose-4-phosphate | C00001 + C00074 + C00279 => C00009 + C00080 + C04691 | cytoplasm | - | aroX [BSU29750] | -
2-Dehydro-3-deoxy-D-arabino-heptonate 7-phosphate phosphate-lyase | C04691 => C00009 + C00080 + C00944 | cytoplasm | - | aroB [BSU22700] | -
3-Dehydroquinate hydro-lyase | C00944 => C00001 + C02637 | cytoplasm | - | aroC [BSU23080] or yqhS [BSU24470] | -
Shikimate:NADP+ 5-oxidoreductase | C00006 + C00493 <=> C00080 + C00005 + C02637 | cytoplasm | - | aroE [BSU25660] | -
Urea amidohydrolase | C00001 + 2 C00080 + C00086 => C00011 + 2 C00014 | cytoplasm | - | ureC [BSU36640] and ureB [BSU36650] and ureA [BSU36660] | -
(S)-Methylmalonate semialdehyde:NAD+ oxidoreductase (CoA-propanoylating) | C00003 + C00010 + C06002 <=> C00011 + C00004 + C00100 | cytoplasm | - | iolA [BSU39760] | -
7,8-Diaminononanoate:carbon-dioxide cyclo-ligase | C00011 + C00002 + C01037 => C00009 + 3 C00080 + C00008 + C01909 | cytoplasm | - | bioD [BSU30210] | -
Biotin synthase | C00019 + C01909 + C00087 => C00080 + C00073 + C05198 + C00120 | cytoplasm | 2.8.1.6 | bioB [BSU30200] | -
coproporphyrinogen-III:S-adenosyl-L-methionine | 2 C00019 + C03263 <=> 2 C00011 + 2 C00073 + C01079 + 2 C05198 | cytoplasm | - | hemN [BSU25500] or hemZ [BSU09840] | -
Uroporphyrinogen-III carboxy-lyase | 4 C00080 + C01051 <=> 4 C00011 + C03263 | cytoplasm | - | hemE [BSU10120] | -
carbamate hydro-lyase | 2 C00080 + C01563 <=> C00011 + C00014 | cytoplasm | - | - | -
CO2 transport via diffusion | C00011 [extracellular] <=> C00011 [cytoplasm] | several | - | - | -
Phosphatidylserine decarboxylase (n-C14:0) | 2 C00080 + cpd15553 <=> C00011 + cpd15529 | cytoplasm | 4.1.1.65 | psd [BSU02290] | -
Phosphatidylserine decarboxylase (n-C16:0) | 2 C00080 + cpd15555 <=> C00011 + cpd15531 | cytoplasm | 4.1.1.65 | psd [BSU02290] | -
Phosphatidylserine decarboxylase (n-C18:0) | 2 C00080 + cpd15557 <=> C00011 + cpd15533 | cytoplasm | 4.1.1.65 | psd [BSU02290] | -
isoheptadecanoyl-phosphatidylserine decarboxylase | 2 C00080 + cpd15689 <=> C00011 + cpd15695 | cytoplasm | 4.1.1.65 | psd [BSU02290] | -
anteisoheptadecanoyl-phosphatidylserine decarboxylase | 2 C00080 + cpd15690 <=> C00011 + cpd15696 | cytoplasm | 4.1.1.65 | psd [BSU02290] | -
isotetradecanoyl-phosphatidylserine decarboxylase | 2 C00080 + cpd15691 <=> C00011 + cpd15697 | cytoplasm | 4.1.1.65 | psd [BSU02290] | -
isopentadecanoyl-phosphatidylserine decarboxylase | 2 C00080 + cpd15692 <=> C00011 + cpd15698 | cytoplasm | 4.1.1.65 | psd [BSU02290] | -
anteisopentadecanoyl-phosphatidylserine decarboxylase | 2 C00080 + cpd15693 <=> C00011 + cpd15699 | cytoplasm | 4.1.1.65 | psd [BSU02290] | -
isohexadecanoyl-phosphatidylserine decarboxylase | 2 C00080 + cpd15694 <=> C00011 + cpd15700 | cytoplasm | 4.1.1.65 | psd [BSU02290] | -
Lipid composition reaction (B. subtilis) | 0.005699 cpd15536 + 0.02308 cpd15538 + 0.007846 cpd15540 + 0.01816 cpd15529 + 0.07327 cpd15531 + 0.02483 cpd15533 + 0.006735 cpd15736 + 0.004053 cpd15715 + 0.02855 cpd15734 + 0.008216 cpd15740 + 0.1262 cpd15696 + 0.02224 cpd15743 + 0.01074 cpd15727 + 0.0002781 cpd15799 + 0.05369 cpd15695 + 0.008684 cpd15697 + 0.1459 cpd15698 + 0.2473 cpd15699 + 0.0341 cpd15700 + 0.008709 cpd15707 + 0.002095 cpd15708 + 0.003029 cpd15709 + 0.006468 cpd15710 + 0.0152 cpd15711 + 0.001002 cpd15712 + 0.0171 cpd15713 + 0.02897 cpd15714 + 0.01694 cpd15722 + 0.03982 cpd15723 + 0.002726 cpd15724 + 0.04589 cpd15725 + 0.07776 cpd15726 + 0.01447 cpd15728 + 0.003517 cpd15729 + 0.004989 cpd15730 + 0.0107 cpd15731 + 0.02515 cpd15732 + 0.001682 cpd15733 + 0.04838 cpd15735 + 0.01119 cpd15737 + 0.00276 cpd15738 + 0.003807 cpd15739 + 0.01931 cpd15741 + 0.00132 cpd15742 + 0.03768 cpd15744 + 0.005208 cpd15745 + 0.002845 cpd15782 + 0.0006934 cpd15783 + 0.0009777 cpd15784 + 0.0021 cpd15785 + 0.004935 cpd15786 + 0.0003316 cpd15787 + 0.005621 cpd15788 + 0.009523 cpd15789 + 0.001324 cpd15790 + 0.0005977 cpd15791 + 0.0001484 cpd15792 + 0.0002022 cpd15793 + 0.0004375 cpd15794 + 0.001028 cpd15795 + 0.001192 cpd15797 + 0.002019 cpd15798 <=> cpd15800 | cytoplasm | - | - | -
Deamino-NAD+:ammonia ligase (AMP-forming) | C00014 + C00002 + C00857 => C00013 + C00003 + C00020 | cytoplasm | - | nadE [BSU03130] | -
Adenosine 5'-monophosphate phosphohydrolase | C00001 + C00020 => C00009 + C00080 + C00212 | cytoplasm | - | yfkN [BSU07840] or pynN [BSU07330] | -
S-Adenosyl-L-homocysteine hydrolase | C00001 + C00021 <=> C00212 + C00155 | cytoplasm | - | - | -
Adenosine:orthophosphate ribosyltransferase | C00009 + C00080 + C00212 <=> C00147 + C00620 | cytoplasm | - | pupG [BSU23490] or deoD [BSU19630] | -
AMP:pyrophosphate phosphoribosyltransferase | C00147 + C00119 => C00013 + C00020 | cytoplasm | - | apt [BSU27610] | -
N6-(1,2-Dicarboxyethyl)AMP AMP-lyase | C03794 <=> C00020 + C00122 | cytoplasm | - | purB [BSU06440] | -
rxn07585 | C16238 + C16240 <=> C00080 + C00020 + C16237 | cytoplasm | - | lipM [BSU24530] | -
AMP transport in/out via proton symport | C00020 [extracellular] + C00080 [extracellular] <=> C00080 [cytoplasm] + C00020 [cytoplasm] | several | - | - | -
S-Adenosyl-L-methionine carboxy-lyase | C00080 + C00019 => C00011 + C01137 | cytoplasm | - | speD [BSU29010] | -
S-Adenosylmethioninamine:putrescine 3-aminopropyltransferase | C01137 + C00134 <=> C00080 + C00170 + C00315 | cytoplasm | - | speE [BSU37500] | -
Methylthioadenosine methylthioribohydrolase | C00001 + C00170 <=> C00147 + C03089 | cytoplasm | - | mtnN [BSU27270] | -
ATP:S5-methyl-5-thio-D-ribose 1-phosphotransferase | C00002 + C03089 => C00008 + C04188 | cytoplasm | - | mtnK [BSU13560] | -
5-Methylthio-5-deoxy-D-ribose-1-phosphate ketol-isomerase | C04188 <=> C04582 | cytoplasm | - | mtnA [BSU13550] | -
S-Methyl-5-thio-D-ribulose-1-phosphate hydro-lyase | C04582 => C00001 + C15650 | cytoplasm | - | mtnB [BSU13610] | -
Porphobilinogen ammonia-lyase (polymerizing) | C00001 + 4 C00931 => 4 C00014 + C01024 | cytoplasm | - | hemC [BSU28150] | -
Hydroxymethylbilane hydro-lyase(cyclizing) | C01024 <=> C00001 + C01051 | cytoplasm | - | hemD [BSU28140] or nasF [BSU03280] or yjjA [BSU12230] | -
ATP:L-methione S-adenosyltransferase | C00001 + C00002 + C00073 => C00013 + C00009 + C00019 | cytoplasm | - | metK [BSU30550] | -
Pyruvate:oxygen 2-oxidoreductase (phosphorylating) | C00009 + 2 C00080 + C00007 + C00022 => C00011 + C00027 + C00227 | cytoplasm | - | poxB [BSU04340] | -
hydrogen-peroxide:hydrogen-peroxide oxidoreductase | 2 C00027 => 2 C00001 + C00007 | cytoplasm | - | katX [BSU38630] or katE [BSU39050] or katA [BSU08820] | -
Adenosine 3',5'-bisphosphate 3'(2')-phosphohydrolase | C00001 + C00054 => C00009 + C00080 + C00020 | cytoplasm | - | - | -
L-Glutamate:NAD+ oxidoreductase (deaminating) | C00001 + C00025 + C00003 <=> C00080 + C00014 + C00026 + C00004 | cytoplasm | - | gudB [BSU22960] or rocG [BSU37790] | -
L-Alanine:2-oxoglutarate aminotransferase | C00026 + C00041 <=> C00022 + C00025 | cytoplasm | - | - | -
L-Glutamate 5-semialdehyde:NAD+ oxidoreductase | C00001 + C00003 + C01165 <=> 2 C00080 + C00025 + C00004 | cytoplasm | - | rocA [BSU37780] or putC [BSU03210] | -
2,5-dioxopentanoate:NADP+ 5-oxidoreductase | C00001 + C00006 + C00433 <=> 2 C00080 + C00026 + C00005 | cytoplasm | - | gucD [BSU02470] | -
2-Oxoglutarate carboxy-lyase | C00080 + C00026 => C00011 + C00232 | cytoplasm | - | menD [BSU30820] | -
Succinate-semialdehyde:NADP+ oxidoreductase | C00001 + C00006 + C00232 <=> 2 C00080 + C00005 + C00042 | cytoplasm | - | gabD [BSU03910] | -
Oxalosuccinate:NADP+ oxidoreductase (decarboxylating) | C00080 + C05379 => C00011 + C00026 | cytoplasm | - | icd [BSU29130] | -
L-Aspartate:2-oxoglutarate aminotransferase | C00026 + C00049 <=> C00025 + C00036 | cytoplasm | - | aspB [BSU22370] or bacF [BSU37690] or yhdR [BSU09570] | -
L-Glutamate:ammonia ligase (ADP-forming) | C00014 + C00025 + C00002 => C00009 + C00080 + C00064 + C00008 | cytoplasm | - | glnA [BSU17460] | -
UDPglucose:NAD+ oxidoreductase | C00001 + 2 C00003 + C00029 <=> 3 C00080 + 2 C00004 + C00167 | cytoplasm | - | tuaD [BSU35580] or ytcA [BSU30860] or uglF [BSU36230] | -
Protoporphyrin ferro-lyase | C14818 + C02191 <=> 2 C00080 + C00032 | cytoplasm | - | hemH [BSU10130] | -
ATP:acetate phosphotransferase | C00080 + C00002 + C00033 => C00008 + C00227 | cytoplasm | - | ackA [BSU29470] | -
ATP:oxaloacetate carboxy-lyase (transphosphorylating) | C00080 + C00002 + C00036 => C00011 + C00008 + C00074 | cytoplasm | - | pckA [BSU30560] | -
2-Phospho-D-glycerate hydro-lyase | C00631 <=> C00001 + C00074 | cytoplasm | - | eno [BSU33900] | -
S-Adenosyl-L-homocysteine homocysteinylribohydrolase | C00001 + C00021 <=> C00147 + C03539 | cytoplasm | - | mtnN [BSU27270] | -
Adenine aminohydrolase | C00001 + C00080 + C00147 => C00014 + C00262 | cytoplasm | - | adeC [BSU14520] or yerA [BSU06560] | -
IMP:pyrophosphate phosphoribosyltransferase | C00119 + C00262 => C00013 + C00130 | cytoplasm | - | hprT [BSU00680] | -
Inosine 5'-monophosphate phosphohydrolase | C00001 + C00130 => C00009 + C00080 + C00294 | cytoplasm | - | yfkN [BSU07840] or pynN [BSU07330] | -
(S)-malate:NAD+ oxidoreductase | C00003 + C00149 <=> C00080 + C00004 + C00036 | cytoplasm | - | yjmC [BSU12320] or mdh [BSU29120] | -
L-Alanine:NAD+ oxidoreductase (deaminating) | C00001 + C00003 + C00041 <=> C00080 + C00014 + C00022 + C00004 | cytoplasm | - | ald [BSU31930] | -
meso-2,6-Diaminoheptanedioate carboxy-lyase | C00080 + C00680 => C00011 + C00047 | cytoplasm | - | lysA [BSU23380] | -
L-Lysine 2,3-aminomutase | C00047 <=> C01142 | cytoplasm | - | kamA [BSU19690] | -
L-Lysine carboxy-lyase | C00080 + C00047 => C00011 + C01672 | cytoplasm | - | yaaO [BSU00270] or yvdD [BSU34640] | -
L-Lysine:tRNALys ligase (AMP-forming) | C00002 + C00047 + C01646 => C00013 + C00020 + C01931 | cytoplasm | - | lysS [BSU00820] | -
Protein synthesis (B. subtilis) | 0.2097 C02839 + 0.5051 C00886 + 0.3653 C02163 + 0.2801 C03402 + 0.1073 C03125 + 0.7723 C02412 + 0.1546 C02988 + 0.5107 C03127 + 0.6555 C02047 + 0.6114 C01931 + 0.2145 C02430 + 0.3329 C03511 + 0.3041 C02702 + 0.4091 C02553 + 0.3526 C02992 + 0.1028 C03512 + 0.5807 C02554 + 0.4928 C02282 + 0.4928 C02987 + 0.2801 C02984 <=> 0.2097 C00787 + 0.5051 C01635 + 0.3653 C01636 + 0.2801 C01637 + 0.1073 C01639 + 0.4928 C01640 + 0.7723 C01642 + 0.1546 C01643 + 0.5107 C01644 + 0.6555 C01645 + 0.6114 C01646 + 0.2145 C01647 + 0.3329 C01648 + 0.3041 C01649 + 0.4091 C01650 + 0.3526 C01651 + 0.1028 C01652 + 0.5807 C01653 + 0.4928 C01641 + 0.2801 C01638 + C00017 | cytoplasm | - | tilS [BSU00670] and rpmGB [BSU00990] and rplA [BSU01030] and rplJ [BSU01040] and rplL [BSU01050] and rpsL [BSU01100] and rpsG [BSU01110] and rpsJ [BSU01150] and rplC [BSU01160] and rplD [BSU01170] and rplW [BSU01180] and rplB [BSU01190] and rpsS [BSU01200] and rplV [BSU01210] and rpsC [BSU01220] and rplP [BSU01230] and rpmC [BSU01240] and rpsQ [BSU01250] and rplNA [BSU01260] and rplX [BSU01270] and rplE [BSU01280] and rpsNA [BSU01290] and rpsH [BSU01300] and rplF [BSU01310] and rplR [BSU01320] and rpsE [BSU01330] and rpmD [BSU01340] and rplO [BSU01350] and rpmJ [BSU01400] and rpsM [BSU01410] and rpsK [BSU01420] and rplQ [BSU01440] and rplM [BSU01490] and rpsI [BSU01500] and rpmF [BSU15080] and rpmB [BSU15820] and rpsP [BSU15990] and rplS [BSU16040] and rpsB [BSU16490] and rpsO [BSU16680] and rpmGA [BSU24900] and rpsU [BSU25410] and rpsT [BSU25550] and rpmA [BSU27940] and rplU [BSU27960] and rplT [BSU28850] and rpmI [BSU28860] and rpsD [BSU29660] and rpmEA [BSU37070] and rplI [BSU40500] and rpsR [BSU40890] and rpsF [BSU40910] and rpmH [BSU41060] and fmt [BSU15730] | -
L-Alanine:tRNA(Ala) ligase (AMP-forming) | C00002 + C00041 + C01635 => C00013 + C00020 + C00886 | cytoplasm | - | alaS [BSU27410] | -
Nicotinate D-ribonucleotide:pyrophosphate phosphoribosyltransferase | C00013 + C01185 <=> C00080 + C00119 + C00253 | cytoplasm | - | pncB [BSU31750] | -
UMP:pyrophosphate phosphoribosyltransferase | C00119 + C00106 => C00013 + C00105 | cytoplasm | - | pyrR [BSU15470] or upp [BSU36890] | -
dTTP:alpha-D-glucose-1-phosphate thymidylyltransferase | C00103 + C00459 <=> C00013 + C00842 | cytoplasm | - | spsI [BSU37840] | -
2-Methyl-4-amino-5-hydroxymethylpyrimidine-diphosphate:4-methyl-5- | C00080 + C04327 + C04752 <=> C00013 + C01081 | cytoplasm | - | thiE [BSU38290] or tenI [BSU11660] or thiC [BSU08790] | -
CTP: 2-C-Methyl-D-erythritol 4-phosphate cytidylyltransferase | C00063 + C11434 <=> C00013 + C11435 | cytoplasm | - | ispD [BSU00900] | -
ATP: 4-(Cytidine 5'-diphospho)-2-C-methyl-D-erythritol | C00002 + C11435 => C00008 + C11436 | cytoplasm | - | ispE [BSU00460] | -
2-Phospho-4-(cytidine 5'-diphospho)-2-C-methyl-D-erythritol | C11436 => C00055 + C11453 | cytoplasm | - | ispF [BSU00910] | -
(E)-4-hydroxy-3-methylbut-2-en-1-yl-diphosphate:protein-disulfide | C02315 + C11453 => C00001 + C02582 + C11811 | cytoplasm | 1.17.4.3 | ispG [BSU25070] | -
isopentenyl-diphosphate:NAD(P)+ oxidoreductase | C00080 + C00005 + C11811 => C00001 + C00006 + C00129 | cytoplasm | - | ispH [BSU25160] | -
ATP:pyruvate,water phosphotransferase | C00001 + C00022 + C00002 => C00009 + C00080 + C00020 + C00074 | cytoplasm | - | yppS [BSU18830] | -
Glycolate:NADP+ oxidoreductase | C00006 + C00160 <=> C00080 + C00005 + C00048 | cytoplasm | - | yvcT [BSU34680] | -
L-Alanine:glyoxylate aminotransferase | C00041 + C00048 <=> C00022 + C00037 | cytoplasm | - | pucG [BSU32520] | -
Aminoacetic acid:oxygen oxidoreductase (deaminating) | C00001 + C00007 + C00037 => C00014 + C00027 + C00048 | cytoplasm | - | thiO [BSU11670] | -
4-Hydroxy-2-oxoglutarate glyoxylate-lyase | C05946 <=> C00022 + C00048 | cytoplasm | - | kdgA [BSU22100] | -
Glycolate:NAD+ oxidoreductase | C00003 + C00160 <=> C00080 + C00004 + C00048 | cytoplasm | - | yvcT [BSU34680] | -
glyoxylate transport in via proton symport | C00048 [extracellular] + C00080 [extracellular] <=> C00080 [cytoplasm] + C00048 [cytoplasm] | several | - | - | -
aldehyde dehydrogenase (glyoxylate, NAD) | C00001 + C00003 + C00048 <=> 2 C00080 + C00004 + C00209 | cytoplasm | - | dhaS [BSU19310] or aldY [BSU38830] or aldX [BSU39860] or vdhT [BSU07350] or ywdH [BSU37960] | -
Ureidoglycolate amidohydrolase (decarboxylating) | C00001 + 2 C00080 + C00603 => C00011 + 2 C00014 + C00048 | cytoplasm | - | - | -
UTP:ammonia ligase(ADP-forming) | C00014 + C00002 + C00075 => C00009 + 2 C00080 + C00008 + C00063 | cytoplasm | - | pyrG [BSU37150] | -
CTP:N-acylneuraminate cytidylyltransferase | C00063 + C00270 => C00013 + C00128 | cytoplasm | - | spsG [BSU37850] | -
DNA synthesis | 0.884 C00131 + 0.6692 C00286 + 0.8807 C00459 + 0.6684 C00458 <=> 3.1023 C00013 + C00039 | cytoplasm | - | (dpoL [BSU20340] and dnaA [BSU00010] and dnaB [BSU28990] and dnaC [BSU40440] and dnaD [BSU22350] and dnaEC [BSU29230] and dnaG [BSU25210] and dnaI [BSU28980] and dnaN [BSU00020] and dnaX [BSU00190] and holA [BSU25560] and holB [BSU00310] and ligA [BSU06620] and pcrA [BSU06610] and polC [BSU16580] and priA [BSU15710] and ssbA [BSU40900] and gyrA [BSU00070] and gyrB [BSU00060] and hbs [BSU22790] and parC [BSU18100] and parE [BSU18090] and smc [BSU15940] and topA [BSU16120] and scpA [BSU23220] and spcB [BSU23210] and bsuMA [BSU06060] and yoqV [BSU20500]) or (dnaA [BSU00010] and dnaB [BSU28990] and dnaC [BSU40440] and dnaD [BSU22350] and dnaEC [BSU29230] and dnaG [BSU25210] and dnaI [BSU28980] and dnaN [BSU00020] and dnaX [BSU00190] and holA [BSU25560] and holB [BSU00310] and ligA [BSU06620] and pcrA [BSU06610] and polC [BSU16580] and priA [BSU15710] and ssbA [BSU40900] and gyrA [BSU00070] and gyrB [BSU00060] and hbs [BSU22790] and parC [BSU18100] and parE [BSU18090] and smc [BSU15940] and topA [BSU16120] and scpA [BSU23220] and spcB [BSU23210] and bsuMA [BSU06060] and ligD [BSU13400]) | -
CDP-diacylglycerol synthetase (n-C14:0) | C00063 + cpd15522 <=> C00013 + cpd15423 | cytoplasm | 2.7.7.41 | cdsA [BSU16540] | -
Phosphatidylglycerol synthase (n-C14:0) | C00093 + cpd15423 <=> C00055 + cpd15543 | cytoplasm | 2.7.8.5 | pgsA [BSU16920] | -
ITP:cytidine 5'-phosphotransferase | C00475 + C00081 <=> C00055 + C00104 | cytoplasm | - | udk [BSU27330] | -
CMP transport in/out via proton symport | C00055 [extracellular] + C00080 [extracellular] <=> C00080 [cytoplasm] + C00055 [cytoplasm] | several | - | - | -
Phosphatidylglycerol synthase (n-C16:0) | C00093 + cpd15419 <=> C00055 + cpd15545 | cytoplasm | 2.7.8.5 | pgsA [BSU16920] | -
Phosphatidylglycerol synthase (n-C18:0) | C00093 + cpd15421 <=> C00055 + cpd15547 | cytoplasm | 2.7.8.5 | pgsA [BSU16920] | -
isoheptadecanoyl-CDPdiacylglycerol:sn-glycerol-3-phosphate 3-phosphatidyltransferase | C00093 + cpd15683 <=> C00055 + cpd15716 | cytoplasm | 2.7.8.5 | pgsA [BSU16920] | -
anteisoheptadecanoyl-CDPdiacylglycerol:sn-glycerol-3-phosphate 3-phosphatidyltransferase | C00093 + cpd15684 <=> C00055 + cpd15717 | cytoplasm | 2.7.8.5 | pgsA [BSU16920] | -
isotetradecanoyl-CDPdiacylglycerol:sn-glycerol-3-phosphate 3-phosphatidyltransferase | C00093 + cpd15685 <=> C00055 + cpd15718 | cytoplasm | 2.7.8.5 | pgsA [BSU16920] | -
isopentadecanoyl-CDPdiacylglycerol:sn-glycerol-3-phosphate 3-phosphatidyltransferase | C00093 + cpd15686 <=> C00055 + cpd15719 | cytoplasm | 2.7.8.5 | pgsA [BSU16920] | -
anteisopentadecanoyl-CDPdiacylglycerol:sn-glycerol-3-phosphate 3-phosphatidyltransferase | C00093 + cpd15687 <=> C00055 + cpd15720 | cytoplasm | 2.7.8.5 | pgsA [BSU16920] | -
isohexadecanoyl-CDPdiacylglycerol:sn-glycerol-3-phosphate 3-phosphatidyltransferase | C00093 + cpd15688 <=> C00055 + cpd15721 | cytoplasm | 2.7.8.5 | pgsA [BSU16920] | -
palmitoyl-lipoteichoic acid synthesis (n=24), linked, unsubstituted | 24 C00513 + cpd15728 <=> 24 C00055 + cpd15746 | cytoplasm | 2.7.8.12 | tagF [BSU35720] | -
myristoyl-lipoteichoic acid synthesis (n=24), linked, unsubstituted | 24 C00513 + cpd15729 <=> 24 C00055 + cpd15747 | cytoplasm | 2.7.8.12 | tagF [BSU35720] | -
stearoyl-lipoteichoic acid synthesis (n=24), linked, unsubstituted | 24 C00513 + cpd15730 <=> 24 C00055 + cpd15748 | cytoplasm | 2.7.8.12 | tagF [BSU35720] | -
isoheptadecanoyl-lipoteichoic acid synthesis (n=24), linked, unsubstituted | 24 C00513 + cpd15731 <=> 24 C00055 + cpd15749 | cytoplasm | 2.7.8.12 | tagF [BSU35720] | -
anteisoheptadecanoyl-lipoteichoic acid synthesis (n=24), linked, unsubstituted | 24 C00513 + cpd15732 <=> 24 C00055 + cpd15750 | cytoplasm | 2.7.8.12 | tagF [BSU35720] | -
Lipoteichoic acid biosynthesis | 0.001761 cpd15748 + 0.002339 cpd15775 + 0.009356 cpd15752 + 0.00435 cpd15761 + 0.01236 cpd15779 + 0.004866 cpd15746 + 0.006441 cpd15773 + 0.001122 cpd15747 + 0.0005201 cpd15756 + 0.002264 cpd15754 + 0.002997 cpd15781 + 0.008667 cpd15750 + 0.003687 cpd15749 + 0.01149 cpd15777 + 0.0008257 cpd15757 + 0.002032 cpd15764 + 0.0004655 cpd15765 + 0.004053 cpd15759 + 0.003631 cpd15768 + 0.01585 cpd15753 + 0.0005365 cpd15751 + 0.0002227 cpd15769 + 0.00737 cpd15762 + 0.001545 cpd15767 + 0.004889 cpd15776 + 0.002269 cpd15755 + 0.001724 cpd15758 + 0.0002488 cpd15760 + 0.001056 cpd15763 + 0.0007401 cpd15766 + 0.003895 cpd15770 + 0.006599 cpd15771 + 0.0009457 cpd15772 + 0.00148 cpd15774 + 0.0007078 cpd15778 + 0.02094 cpd15780 <=> cpd15670 | cytoplasm | - | - | -
anteisoheptadecanoyl-lipoteichoic acid synthesis (n=24), linked, glucose substituted | 24 C00029 + cpd15750 <=> 24 C00015 + cpd15759 | cytoplasm | 2.4.1.52 | tagE [BSU35730] | -
UDP-N-acetyl-D-glucosamine 2-epimerase | C00001 + C00043 <=> C00015 + C00645 | cytoplasm | - | mnaA [BSU35660] | -
D-Mannitol:NAD+ 2-oxidoreductase | C00140 <=> C00645 | cytoplasm | - | - | -
N-Acetylneuraminate pyruvate-lyase (pyruvate-phosphorylating) | C00001 + C00074 + C00645 => C00009 + C00080 + C00270 | cytoplasm | - | spsE [BSU37870] | -
ATP:L-aspartate 4-phosphotransferase | C00080 + C00002 + C00049 => C00008 + C03082 | cytoplasm | - | dapG [BSU16760] or lysCA [BSU28470] or thrD [BSU03790] | -
L-Aspartate-4-semialdehyde:NADP+ oxidoreductase (phosphorylating) | C00005 + C03082 => C00009 + C00006 + C00441 | cytoplasm | - | asd [BSU16750] | -
L-Homoserine:NAD+ oxidoreductase | C00003 + C00263 <=> C00080 + C00004 + C00441 | cytoplasm | - | hom [BSU32260] | -
L-Aspartate 1-carboxy-lyase | C00080 + C00049 => C00011 + C00099 | cytoplasm | - | panD [BSU22410] | -
(R)-Pantoate:beta-alanine ligase (AMP-forming) | C00002 + C00099 + C00522 => C00013 + C00020 + C00864 | cytoplasm | - | panC [BSU22420] | -
ATP:pantothenate 4'-phosphotransferase | C00002 + C00864 => C00008 + C03492 | cytoplasm | - | coaA [BSU23760] or coaX [BSU00700] | -
phosphopantothenate-cysteine ligase | C00063 + C00097 + C03492 => C00013 + C00055 + C04352 | cytoplasm | - | coaBC [BSU15700] | -
isotetradecanoyl-lipoteichoic acid synthesis (n=24), linked, unsubstituted | 24 C00513 + cpd15733 <=> 24 C00055 + cpd15751 | cytoplasm | 2.7.8.12 | tagF [BSU35720] | -
isopentadecanoyl-lipoteichoic acid synthesis (n=24), linked, unsubstituted | 24 C00513 + cpd15734 <=> 24 C00055 + cpd15752 | cytoplasm | 2.7.8.12 | tagF [BSU35720] | -
anteisopentadecanoyl-lipoteichoic acid synthesis (n=24), linked, unsubstituted | 24 C00513 + cpd15735 <=> 24 C00055 + cpd15753 | cytoplasm | 2.7.8.12 | tagF [BSU35720] | -
anteisopentadecanoyl-lipoteichoic acid synthesis (n=24), linked, glucose substituted | 24 C00029 + cpd15753 <=> 24 C00015 + cpd15762 | cytoplasm | 2.4.1.52 | tagE [BSU35730] | -
2'-Deoxyuridine 5'-diphosphate:oxidized-thioredoxin | C00015 + C00342 => C00001 + C00343 + C01346 | cytoplasm | - | (nrdE [BSU17380] and nrdF [BSU17390] and nrdI [BSU17370]) or (nrdE [BSU17380] and nrdF [BSU17390] and nrdFB [BSU20040] and nrdEB [BSU20060] and nrdI [BSU17370]) | -
L-Glutamine amidohydrolase | C00001 + C00064 => C00014 + C00025 | cytoplasm | - | glsB [BSU14830] or glsA [BSU02430] | -
Acetyl-CoA:L-glutamate N-acetyltransferase | C00025 + C00024 => C00080 + C00010 + C00624 | cytoplasm | - | argJ [BSU11200] | -
Butanoyl-CoA:orthophosphate butanoyltransferase | C00009 + C00080 + C00136 <=> C00010 + C02527 | cytoplasm | - | ptb [BSU24090] | -
Acetyl-CoA:acetyl-CoA C-acetyltransferase | C00024 + C00136 <=> C00010 + C05269 | cytoplasm | - | fadA [BSU32830] or yhfS [BSU10350] or mmgA [BSU24170] | -
(S)-Hydroxyhexanoyl-CoA:NAD+ oxidoreductase | C00003 + C05268 <=> C00080 + C00004 + C05269 | cytoplasm | - | fadN [BSU32840] | -
Oxalate carboxy-lyase | C00080 + C00209 => C00011 + C00058 | cytoplasm | - | oxdD [BSU18670] or oxdC [BSU33240] | -
Formate:NAD+ oxidoreductase | C00003 + C00058 => C00011 + C00004 | cytoplasm | - | yrhE [BSU27220] or yjgC [BSU12160] or yoaE [BSU18570] or fdhD [BSU36710] | -
methanol:NAD+ oxidoreductase | C00003 + C00132 <=> C00080 + C00004 + C00067 | cytoplasm | - | - | -
D-arabino-3-Hexulose 6-phosphate formaldehyde-lyase | C00067 + C00199 <=> C06019 | cytoplasm | - | hxlA [BSU03460] | -
rxn03644 | C06019 <=> C05345 | cytoplasm | - | hxlB [BSU03450] | -
D-Fructose 6-phosphate:D-glyceraldehyde-3-phosphate glycolaldehyde transferase | C05345 + C00118 <=> C00231 + C00279 | cytoplasm | - | tktA [BSU17890] | -
Sedoheptulose 1,7-bisphosphate D-glyceraldehyde-3-phosphate-lyase | C00447 <=> C00111 + C00279 | cytoplasm | - | fbaA [BSU37120] | -
Glycerone-phosphate phospho-lyase | C00111 => C00009 + C00080 + C00546 | cytoplasm | - | mgsA [BSU22480] | -
ATP:sulfate adenylyltransferase | C00080 + C00002 + C00059 => C00013 + C00224 | cytoplasm | - | yitA [BSU10920] or sat [BSU15590] | -
ATP:adenylylsulfate 3'-phosphotransferase | C00002 + C00224 => C00008 + C00053 | cytoplasm | - | yisZ [BSU10910] or cysC [BSU15600] | -
adenosine 3',5'-bisphosphate,sulfite:oxidized-thioredoxin oxidoreductase | C00053 + C00342 => C00054 + C11481 + C00343 | cytoplasm | - | cysH [BSU15570] or yitB [BSU10930] | -
CoA:apo-[acyl-carrier-protein] pantetheinephosphotransferase | C00010 + C03688 <=> C00054 + C00229 | cytoplasm | - | acpS [BSU04620] and acpA [BSU15920] | -
[Acyl-carrier-protein] 4'-pantetheine-phosphohydrolase | C00001 + C00229 => C01134 + C03688 | cytoplasm | - | - | -
ATP:pantetheine-4'-phosphate adenylyltransferase | C00002 + C01134 => C00013 + C00882 | cytoplasm | - | coaD [BSU15020] | -
ATP:dephospho-CoA 3'-phosphotransferase | C00002 + C00882 => C00008 + C00010 | cytoplasm | - | coaE [BSU29060] | -